One subsystem of ecModel_batch (SysBioChalmers/EnzymeConstrained_humanModels), a genome-scale metabolic model of Homo sapiens: 95 reactions and 48 genes.

reaction | equation | compartment | EC | gene rule | PMID
(arm) | 2 H+ + 2 NADPH + palmitoyl-CoA → pmet_HMR_0703 | peroxisome | - | FAR2 or FAR1 | -
(No1) | 1.292e-06 prot_Q96K12 [extracellular] + pmet_HMR_0703 [peroxisome] → CoA [peroxisome] + hexadecanol [peroxisome] + 2 NADP+ [peroxisome] | several | - | FAR2 | -
(No1) | 1-palmitoyl-dihydroxyacetone-phosphate [peroxisome] + hexadecanol [peroxisome] + 0.08813 prot_O15228 [extracellular] → GO3P [peroxisome] + H+ [peroxisome] + palmitate [peroxisome] | several | - | GNPAT | -
(No2) | 1.292e-06 prot_Q8WVX9 [extracellular] + pmet_HMR_0703 [peroxisome] → CoA [peroxisome] + hexadecanol [peroxisome] + 2 NADP+ [peroxisome] | several | - | FAR1 | -
(No1) | DHAP [peroxisome] + palmitoyl-CoA [peroxisome] + 0.08813 prot_O15228 [extracellular] → 1-palmitoyl-dihydroxyacetone-phosphate [peroxisome] + CoA [peroxisome] | several | - | GNPAT | -
(No1) | GO3P [cytosol] + H+ [cytosol] + NADPH [cytosol] + 0.08813 prot_O15228 [extracellular] → 1-hexadecylglycerol-3-phosphate [cytosol] + NADP+ [cytosol] | several | - | GNPAT | -
(arm) | 2-acyl-1-alkyl-sn-glycero-3-phosphate + H2O → pmet_HMR_7598 | cytosol | - | PLPP1 or LPIN2 or PLPPR2 or PLPPR4 or PLPPR3 or LPIN3 or LPIN1 or PLPP2 or PLPP5 or PLPP3 or PLPP4 | -
(No1) | 7.8468e-07 prot_O14494 [extracellular] + pmet_HMR_7598 [cytosol] → 1-alkyl-2-acylglycerol [cytosol] + Pi [cytosol] | several | - | PLPP1 | -
(arm) | 1-alkyl-2-acylglycerol + CDP-choline → pmet_HMR_7600 | cytosol | - | CHPT1 or CEPT1 | -
(No1) | 0.99562 prot_Q8WUD6 [extracellular] + pmet_HMR_7600 [cytosol] → 1-radyl-2-acyl-sn-glycero-3-phosphocholine [cytosol] + CMP [cytosol] + H+ [cytosol] | several | - | CHPT1 | -
(arm) | 1-radyl-2-acyl-sn-glycero-3-phosphocholine + H2O → pmet_HMR_7615 | cytosol | - | PLA2G10 or PLA2G3 or PLA2G4C or PLA2G4A or PLA2G2D or PLA2G12A or PLA2G5 or PLA2G12B or PLA2G2F or PLA2G4D or PLB1 or PLA2G4F or JMJD7-PLA2G4B or PLA2G1B or PLAAT3 or PLA2G6 or PLA2G2C or PLA2G4E or PLA2G2A or PLA2G2E or PLA2G4B | -
(No1) | 1.3275e-08 prot_O15496 [extracellular] + pmet_HMR_7615 [cytosol] → 1-organyl-2-lyso-sn-glycero-3-phosphocholine [cytosol] + H+ [cytosol] + fatty acid pool [cytosol] | several | - | PLA2G10 | -
(arm) | 1-organyl-2-lyso-sn-glycero-3-phosphocholine + acyl-CoA pool → pmet_HMR_7614 | cytosol | - | LPCAT2 or LPCAT3 or LPCAT1 or LPCAT4 | -
(No1) | 0.00038389 prot_Q7L5N7 [extracellular] + pmet_HMR_7614 [cytosol] → 1-radyl-2-acyl-sn-glycero-3-phosphocholine [cytosol] + CoA [cytosol] | several | - | LPCAT2 | -
(No2) | 0.00038389 prot_Q6P1A2 [extracellular] + pmet_HMR_7614 [cytosol] → 1-radyl-2-acyl-sn-glycero-3-phosphocholine [cytosol] + CoA [cytosol] | several | - | LPCAT3 | -
(No3) | 0.00038389 prot_Q8NF37 [extracellular] + pmet_HMR_7614 [cytosol] → 1-radyl-2-acyl-sn-glycero-3-phosphocholine [cytosol] + CoA [cytosol] | several | - | LPCAT1 | -
(No4) | 0.00038389 prot_Q643R3 [extracellular] + pmet_HMR_7614 [cytosol] → 1-radyl-2-acyl-sn-glycero-3-phosphocholine [cytosol] + CoA [cytosol] | several | - | LPCAT4 | -
(No2) | 1.3275e-08 prot_Q9NZ20 [extracellular] + pmet_HMR_7615 [cytosol] → 1-organyl-2-lyso-sn-glycero-3-phosphocholine [cytosol] + H+ [cytosol] + fatty acid pool [cytosol] | several | - | PLA2G3 | -
(No3) | 1.3275e-08 prot_Q9UP65 [extracellular] + pmet_HMR_7615 [cytosol] → 1-organyl-2-lyso-sn-glycero-3-phosphocholine [cytosol] + H+ [cytosol] + fatty acid pool [cytosol] | several | - | PLA2G4C | -
(No4) | 1.3275e-08 prot_P47712 [extracellular] + pmet_HMR_7615 [cytosol] → 1-organyl-2-lyso-sn-glycero-3-phosphocholine [cytosol] + H+ [cytosol] + fatty acid pool [cytosol] | several | - | PLA2G4A | -
(No5) | 1.3275e-08 prot_Q9UNK4 [extracellular] + pmet_HMR_7615 [cytosol] → 1-organyl-2-lyso-sn-glycero-3-phosphocholine [cytosol] + H+ [cytosol] + fatty acid pool [cytosol] | several | - | PLA2G2D | -
(No6) | 1.3275e-08 prot_Q9BZM1 [extracellular] + pmet_HMR_7615 [cytosol] → 1-organyl-2-lyso-sn-glycero-3-phosphocholine [cytosol] + H+ [cytosol] + fatty acid pool [cytosol] | several | - | PLA2G12A | -
(No7) | 1.3275e-08 prot_P39877 [extracellular] + pmet_HMR_7615 [cytosol] → 1-organyl-2-lyso-sn-glycero-3-phosphocholine [cytosol] + H+ [cytosol] + fatty acid pool [cytosol] | several | - | PLA2G5 | -
(No8) | 0.00025253 prot_Q9BX93 [extracellular] + pmet_HMR_7615 [cytosol] → 1-organyl-2-lyso-sn-glycero-3-phosphocholine [cytosol] + H+ [cytosol] + fatty acid pool [cytosol] | several | - | PLA2G12B | -
(No9) | 1.3275e-08 prot_Q9BZM2 [extracellular] + pmet_HMR_7615 [cytosol] → 1-organyl-2-lyso-sn-glycero-3-phosphocholine [cytosol] + H+ [cytosol] + fatty acid pool [cytosol] | several | - | PLA2G2F | -
(No10) | 1.3275e-08 prot_Q86XP0 [extracellular] + pmet_HMR_7615 [cytosol] → 1-organyl-2-lyso-sn-glycero-3-phosphocholine [cytosol] + H+ [cytosol] + fatty acid pool [cytosol] | several | - | PLA2G4D | -
(No11) | 1.3275e-08 prot_Q6P1J6 [extracellular] + pmet_HMR_7615 [cytosol] → 1-organyl-2-lyso-sn-glycero-3-phosphocholine [cytosol] + H+ [cytosol] + fatty acid pool [cytosol] | several | - | PLB1 | -
(No12) | 1.3275e-08 prot_Q68DD2 [extracellular] + pmet_HMR_7615 [cytosol] → 1-organyl-2-lyso-sn-glycero-3-phosphocholine [cytosol] + H+ [cytosol] + fatty acid pool [cytosol] | several | - | PLA2G4F | -
(No13) | 1.3275e-08 prot_P04054 [extracellular] + pmet_HMR_7615 [cytosol] → 1-organyl-2-lyso-sn-glycero-3-phosphocholine [cytosol] + H+ [cytosol] + fatty acid pool [cytosol] | several | - | PLA2G1B | -
(No14) | 0.00025253 prot_P53816 [extracellular] + pmet_HMR_7615 [cytosol] → 1-organyl-2-lyso-sn-glycero-3-phosphocholine [cytosol] + H+ [cytosol] + fatty acid pool [cytosol] | several | - | PLAAT3 | -
(No15) | 1.3275e-08 prot_O60733 [extracellular] + pmet_HMR_7615 [cytosol] → 1-organyl-2-lyso-sn-glycero-3-phosphocholine [cytosol] + H+ [cytosol] + fatty acid pool [cytosol] | several | - | PLA2G6 | -
(No16) | 0.00025253 prot_Q5R387 [extracellular] + pmet_HMR_7615 [cytosol] → 1-organyl-2-lyso-sn-glycero-3-phosphocholine [cytosol] + H+ [cytosol] + fatty acid pool [cytosol] | several | - | PLA2G2C | -
(No17) | 1.3275e-08 prot_Q3MJ16 [extracellular] + pmet_HMR_7615 [cytosol] → 1-organyl-2-lyso-sn-glycero-3-phosphocholine [cytosol] + H+ [cytosol] + fatty acid pool [cytosol] | several | - | PLA2G4E | -
(No18) | 1.3275e-08 prot_P14555 [extracellular] + pmet_HMR_7615 [cytosol] → 1-organyl-2-lyso-sn-glycero-3-phosphocholine [cytosol] + H+ [cytosol] + fatty acid pool [cytosol] | several | - | PLA2G2A | -
(No19) | 1.3275e-08 prot_Q9NZK7 [extracellular] + pmet_HMR_7615 [cytosol] → 1-organyl-2-lyso-sn-glycero-3-phosphocholine [cytosol] + H+ [cytosol] + fatty acid pool [cytosol] | several | - | PLA2G2E | -
(No20) | 1.3275e-08 prot_P0C869 [extracellular] + pmet_HMR_7615 [cytosol] → 1-organyl-2-lyso-sn-glycero-3-phosphocholine [cytosol] + H+ [cytosol] + fatty acid pool [cytosol] | several | - | PLA2G4B | -
(No2) | 0.0046975 prot_Q9Y6K0 [extracellular] + pmet_HMR_7600 [cytosol] → 1-radyl-2-acyl-sn-glycero-3-phosphocholine [cytosol] + CMP [cytosol] + H+ [cytosol] | several | - | CEPT1 | -
(No2) | 7.8468e-07 prot_Q92539 [extracellular] + pmet_HMR_7598 [cytosol] → 1-alkyl-2-acylglycerol [cytosol] + Pi [cytosol] | several | - | LPIN2 | -
(No3) | 7.8468e-07 prot_Q96GM1 [extracellular] + pmet_HMR_7598 [cytosol] → 1-alkyl-2-acylglycerol [cytosol] + Pi [cytosol] | several | - | PLPPR2 | -
(No4) | 7.8468e-07 prot_Q7Z2D5 [extracellular] + pmet_HMR_7598 [cytosol] → 1-alkyl-2-acylglycerol [cytosol] + Pi [cytosol] | several | - | PLPPR4 | -
(No5) | 7.8468e-07 prot_Q6T4P5 [extracellular] + pmet_HMR_7598 [cytosol] → 1-alkyl-2-acylglycerol [cytosol] + Pi [cytosol] | several | - | PLPPR3 | -
(No6) | 7.8468e-07 prot_Q9BQK8 [extracellular] + pmet_HMR_7598 [cytosol] → 1-alkyl-2-acylglycerol [cytosol] + Pi [cytosol] | several | - | LPIN3 | -
(No7) | 7.8468e-07 prot_Q14693 [extracellular] + pmet_HMR_7598 [cytosol] → 1-alkyl-2-acylglycerol [cytosol] + Pi [cytosol] | several | - | LPIN1 | -
(No8) | 7.8468e-07 prot_O43688 [extracellular] + pmet_HMR_7598 [cytosol] → 1-alkyl-2-acylglycerol [cytosol] + Pi [cytosol] | several | - | PLPP2 | -
(No9) | 7.8468e-07 prot_Q8NEB5 [extracellular] + pmet_HMR_7598 [cytosol] → 1-alkyl-2-acylglycerol [cytosol] + Pi [cytosol] | several | - | PLPP5 | -
(No10) | 7.8468e-07 prot_O14495 [extracellular] + pmet_HMR_7598 [cytosol] → 1-alkyl-2-acylglycerol [cytosol] + Pi [cytosol] | several | - | PLPP3 | -
(No11) | 7.8468e-07 prot_Q5VZY2 [extracellular] + pmet_HMR_7598 [cytosol] → 1-alkyl-2-acylglycerol [cytosol] + Pi [cytosol] | several | - | PLPP4 | -
fatty acyl-CoA reduction (arm) | 2 H+ + 2 NADPH + acyl-CoA pool → pmet_HMR_10061 | peroxisome | - | FAR2 or FAR1 | -
fatty acyl-CoA reduction (No1) | 1.292e-06 prot_Q96K12 [extracellular] + pmet_HMR_10061 [peroxisome] → CoA [peroxisome] + 2 NADP+ [peroxisome] + Hydroxy Alkyl Chain [peroxisome] | several | - | FAR2 | -
fatty acyl-CoA reduction (No2) | 1.292e-06 prot_Q8WVX9 [extracellular] + pmet_HMR_10061 [peroxisome] → CoA [peroxisome] + 2 NADP+ [peroxisome] + Hydroxy Alkyl Chain [peroxisome] | several | - | FAR1 | -
(arm) | 1-(1-alkenyl)-sn-glycero-3-phosphoethanolamine + acyl-CoA pool → pmet_HMR_7602 | cytosol | - | LPCAT2 or LPCAT3 or LPCAT1 or LPCAT4 | -
(No1) | 0.00038389 prot_Q7L5N7 [extracellular] + pmet_HMR_7602 [cytosol] → CoA [cytosol] + O-1-alk-1-enyl-2-acyl-sn-glycero-3-phosphoethanolamine [cytosol] | several | - | LPCAT2 | -
(arm) | H2O + O-1-alk-1-enyl-2-acyl-sn-glycero-3-phosphoethanolamine → pmet_HMR_7603 | cytosol | - | PLA2G10 or PLA2G3 or PLA2G4C or PLA2G4A or PLA2G2D or PLA2G12A or PLA2G5 or PLA2G12B or PLA2G2F or PLA2G4D or PLB1 or PLA2G4F or JMJD7-PLA2G4B or PLA2G1B or PLAAT3 or PLA2G6 or PLA2G2C or PLA2G4E or PLA2G2A or PLA2G2E or PLA2G4B | -
(No1) | 1.3275e-08 prot_O15496 [extracellular] + pmet_HMR_7603 [cytosol] → 1-(1-alkenyl)-sn-glycero-3-phosphoethanolamine [cytosol] + H+ [cytosol] + fatty acid pool [cytosol] | several | - | PLA2G10 | -
(No1) | 1-(1-alkenyl)-sn-glycero-3-phosphoethanolamine [cytosol] + H2O [cytosol] + 4.2735e-06 prot_Q6UWR7 [extracellular] → 1-(1-alkenyl)-sn-glycerol [cytosol] + ethanolamine-phosphate [cytosol] + H+ [cytosol] | several | - | ENPP6 | -
(No1) | 1-(1-alkenyl)-sn-glycero-3-phosphoethanolamine [cytosol] + H+ [cytosol] + H2O [cytosol] + 6.3131e-08 prot_Q13822 [extracellular] → 1-(1-alkenyl)-sn-glycero-3-phosphate [cytosol] + ethanolamine [cytosol] | several | - | ENPP2 | -
(No2) | 1.3275e-08 prot_Q9NZ20 [extracellular] + pmet_HMR_7603 [cytosol] → 1-(1-alkenyl)-sn-glycero-3-phosphoethanolamine [cytosol] + H+ [cytosol] + fatty acid pool [cytosol] | several | - | PLA2G3 | -
(No3) | 1.3275e-08 prot_Q9UP65 [extracellular] + pmet_HMR_7603 [cytosol] → 1-(1-alkenyl)-sn-glycero-3-phosphoethanolamine [cytosol] + H+ [cytosol] + fatty acid pool [cytosol] | several | - | PLA2G4C | -
(No4) | 1.3275e-08 prot_P47712 [extracellular] + pmet_HMR_7603 [cytosol] → 1-(1-alkenyl)-sn-glycero-3-phosphoethanolamine [cytosol] + H+ [cytosol] + fatty acid pool [cytosol] | several | - | PLA2G4A | -
(No5) | 1.3275e-08 prot_Q9UNK4 [extracellular] + pmet_HMR_7603 [cytosol] → 1-(1-alkenyl)-sn-glycero-3-phosphoethanolamine [cytosol] + H+ [cytosol] + fatty acid pool [cytosol] | several | - | PLA2G2D | -
(No6) | 1.3275e-08 prot_Q9BZM1 [extracellular] + pmet_HMR_7603 [cytosol] → 1-(1-alkenyl)-sn-glycero-3-phosphoethanolamine [cytosol] + H+ [cytosol] + fatty acid pool [cytosol] | several | - | PLA2G12A | -
(No7) | 1.3275e-08 prot_P39877 [extracellular] + pmet_HMR_7603 [cytosol] → 1-(1-alkenyl)-sn-glycero-3-phosphoethanolamine [cytosol] + H+ [cytosol] + fatty acid pool [cytosol] | several | - | PLA2G5 | -
(No8) | 0.00025253 prot_Q9BX93 [extracellular] + pmet_HMR_7603 [cytosol] → 1-(1-alkenyl)-sn-glycero-3-phosphoethanolamine [cytosol] + H+ [cytosol] + fatty acid pool [cytosol] | several | - | PLA2G12B | -
(No9) | 1.3275e-08 prot_Q9BZM2 [extracellular] + pmet_HMR_7603 [cytosol] → 1-(1-alkenyl)-sn-glycero-3-phosphoethanolamine [cytosol] + H+ [cytosol] + fatty acid pool [cytosol] | several | - | PLA2G2F | -
(No10) | 1.3275e-08 prot_Q86XP0 [extracellular] + pmet_HMR_7603 [cytosol] → 1-(1-alkenyl)-sn-glycero-3-phosphoethanolamine [cytosol] + H+ [cytosol] + fatty acid pool [cytosol] | several | - | PLA2G4D | -
(No11) | 1.3275e-08 prot_Q6P1J6 [extracellular] + pmet_HMR_7603 [cytosol] → 1-(1-alkenyl)-sn-glycero-3-phosphoethanolamine [cytosol] + H+ [cytosol] + fatty acid pool [cytosol] | several | - | PLB1 | -
(No12) | 1.3275e-08 prot_Q68DD2 [extracellular] + pmet_HMR_7603 [cytosol] → 1-(1-alkenyl)-sn-glycero-3-phosphoethanolamine [cytosol] + H+ [cytosol] + fatty acid pool [cytosol] | several | - | PLA2G4F | -
(No13) | 1.3275e-08 prot_P04054 [extracellular] + pmet_HMR_7603 [cytosol] → 1-(1-alkenyl)-sn-glycero-3-phosphoethanolamine [cytosol] + H+ [cytosol] + fatty acid pool [cytosol] | several | - | PLA2G1B | -
(No14) | 0.00025253 prot_P53816 [extracellular] + pmet_HMR_7603 [cytosol] → 1-(1-alkenyl)-sn-glycero-3-phosphoethanolamine [cytosol] + H+ [cytosol] + fatty acid pool [cytosol] | several | - | PLAAT3 | -
(No15) | 1.3275e-08 prot_O60733 [extracellular] + pmet_HMR_7603 [cytosol] → 1-(1-alkenyl)-sn-glycero-3-phosphoethanolamine [cytosol] + H+ [cytosol] + fatty acid pool [cytosol] | several | - | PLA2G6 | -
(No16) | 0.00025253 prot_Q5R387 [extracellular] + pmet_HMR_7603 [cytosol] → 1-(1-alkenyl)-sn-glycero-3-phosphoethanolamine [cytosol] + H+ [cytosol] + fatty acid pool [cytosol] | several | - | PLA2G2C | -
(No17) | 1.3275e-08 prot_Q3MJ16 [extracellular] + pmet_HMR_7603 [cytosol] → 1-(1-alkenyl)-sn-glycero-3-phosphoethanolamine [cytosol] + H+ [cytosol] + fatty acid pool [cytosol] | several | - | PLA2G4E | -
(No18) | 1.3275e-08 prot_P14555 [extracellular] + pmet_HMR_7603 [cytosol] → 1-(1-alkenyl)-sn-glycero-3-phosphoethanolamine [cytosol] + H+ [cytosol] + fatty acid pool [cytosol] | several | - | PLA2G2A | -
(No19) | 1.3275e-08 prot_Q9NZK7 [extracellular] + pmet_HMR_7603 [cytosol] → 1-(1-alkenyl)-sn-glycero-3-phosphoethanolamine [cytosol] + H+ [cytosol] + fatty acid pool [cytosol] | several | - | PLA2G2E | -
(No20) | 1.3275e-08 prot_P0C869 [extracellular] + pmet_HMR_7603 [cytosol] → 1-(1-alkenyl)-sn-glycero-3-phosphoethanolamine [cytosol] + H+ [cytosol] + fatty acid pool [cytosol] | several | - | PLA2G4B | -
(arm) | H2O + O-1-alk-1-enyl-2-acyl-sn-glycero-3-phosphoethanolamine → pmet_HMR_7605 | cytosol | - | PLD1 or PLD3 or PLD2 or PLD4 | -
(No1) | 0.00029869 prot_Q13393 [extracellular] + pmet_HMR_7605 [cytosol] → 2-acyl-1-(1-alkenyl)-sn-glycero-3-phosphate [cytosol] + ethanolamine [cytosol] + H+ [cytosol] | several | - | PLD1 | -
(No2) | 0.00029869 prot_Q8IV08 [extracellular] + pmet_HMR_7605 [cytosol] → 2-acyl-1-(1-alkenyl)-sn-glycero-3-phosphate [cytosol] + ethanolamine [cytosol] + H+ [cytosol] | several | - | PLD3 | -
(No3) | 0.00029869 prot_O14939 [extracellular] + pmet_HMR_7605 [cytosol] → 2-acyl-1-(1-alkenyl)-sn-glycero-3-phosphate [cytosol] + ethanolamine [cytosol] + H+ [cytosol] | several | - | PLD2 | -
(No4) | 0.00029869 prot_Q96BZ4 [extracellular] + pmet_HMR_7605 [cytosol] → 2-acyl-1-(1-alkenyl)-sn-glycero-3-phosphate [cytosol] + ethanolamine [cytosol] + H+ [cytosol] | several | - | PLD4 | -
(reversible) (arm) | CMP + H+ + O-1-alk-1-enyl-2-acyl-sn-glycero-3-phosphoethanolamine → pmet_HMR_7604_REV | cytosol | - | CEPT1 or SELENOI | -
(reversible) (No1) | 0.0046975 prot_Q9Y6K0 [extracellular] + pmet_HMR_7604_REV [cytosol] → 1-alkenyl-2-acylglycerol [cytosol] + CDP-ethanolamine [cytosol] | several | - | CEPT1 | -
(arm) | 1-alkenyl-2-acylglycerol + CDP-ethanolamine → pmet_HMR_7604 | cytosol | - | CEPT1 or SELENOI | -
(No1) | 0.0046975 prot_Q9Y6K0 [extracellular] + pmet_HMR_7604 [cytosol] → CMP [cytosol] + H+ [cytosol] + O-1-alk-1-enyl-2-acyl-sn-glycero-3-phosphoethanolamine [cytosol] | several | - | CEPT1 | -
(No2) | 0.0046975 prot_Q9C0D9 [extracellular] + pmet_HMR_7604 [cytosol] → CMP [cytosol] + H+ [cytosol] + O-1-alk-1-enyl-2-acyl-sn-glycero-3-phosphoethanolamine [cytosol] | several | - | SELENOI | -
(reversible) (No2) | 0.0046975 prot_Q9C0D9 [extracellular] + pmet_HMR_7604_REV [cytosol] → 1-alkenyl-2-acylglycerol [cytosol] + CDP-ethanolamine [cytosol] | several | - | SELENOI | -
(No2) | 0.00038389 prot_Q6P1A2 [extracellular] + pmet_HMR_7602 [cytosol] → CoA [cytosol] + O-1-alk-1-enyl-2-acyl-sn-glycero-3-phosphoethanolamine [cytosol] | several | - | LPCAT3 | -
(No3) | 0.00038389 prot_Q8NF37 [extracellular] + pmet_HMR_7602 [cytosol] → CoA [cytosol] + O-1-alk-1-enyl-2-acyl-sn-glycero-3-phosphoethanolamine [cytosol] | several | - | LPCAT1 | -
(No4) | 0.00038389 prot_Q643R3 [extracellular] + pmet_HMR_7602 [cytosol] → CoA [cytosol] + O-1-alk-1-enyl-2-acyl-sn-glycero-3-phosphoethanolamine [cytosol] | several | - | LPCAT4 | -
(arm) | 1-alkyl-2-acetyl-sn-glycerol + CDP-choline → pmet_HMR_7610 | cytosol | - | CHPT1 or CEPT1 | -
(No1) | 0.99562 prot_Q8WUD6 [extracellular] + pmet_HMR_7610 [cytosol] → 2-acetyl-1-alkyl-sn-glycero-3-phosphocholine [cytosol] + CMP [cytosol] + H+ [cytosol] | several | - | CHPT1 | -
(reversible) (arm) | 2-acetyl-1-alkyl-sn-glycero-3-phosphocholine + CMP + H+ → pmet_HMR_7610_REV | cytosol | - | CHPT1 or CEPT1 | -
(reversible) (No1) | 0.99562 prot_Q8WUD6 [extracellular] + pmet_HMR_7610_REV [cytosol] → 1-alkyl-2-acetyl-sn-glycerol [cytosol] + CDP-choline [cytosol] | several | - | CHPT1 | -
(reversible) (No2) | 0.0046975 prot_Q9Y6K0 [extracellular] + pmet_HMR_7610_REV [cytosol] → 1-alkyl-2-acetyl-sn-glycerol [cytosol] + CDP-choline [cytosol] | several | - | CEPT1 | -
(No2) | 0.0046975 prot_Q9Y6K0 [extracellular] + pmet_HMR_7610 [cytosol] → 2-acetyl-1-alkyl-sn-glycero-3-phosphocholine [cytosol] + CMP [cytosol] + H+ [cytosol] | several | - | CEPT1 | -

Genes: FAR2, FAR1, GNPAT, PLPP1, LPIN2, PLPPR2, PLPPR4, PLPPR3, LPIN3, LPIN1, PLPP2, PLPP5, PLPP3, PLPP4, CHPT1, CEPT1, LPCAT2, LPCAT3, LPCAT1, LPCAT4, PLA2G10, PLA2G3, PLA2G4C, PLA2G4A, PLA2G2D, PLA2G12A, PLA2G5, PLA2G12B, PLA2G2F, PLA2G4D, PLB1, PLA2G4F, JMJD7-PLA2G4B, PLA2G1B, PLAAT3, PLA2G6, PLA2G2C, PLA2G4E, PLA2G2A, PLA2G2E, PLA2G4B, SELENOI, PLD1, PLD3, PLD2, PLD4, ENPP6, ENPP2

Subsystem: Ether lipid metabolism